Nucleotide Salvage Pathway in Lachnospira eligens ATCC 27750
Subsystem of Eubacterium eligens ATCC 27750 (cgj-tang/MAMBO_MCMC_run), a genome-scale metabolic model of Lachnospira eligens ATCC 27750. It holds 58 reactions and 26 genes.
The model file names no subsystems; reactions are grouped by the subsystem or pathway that their identifiers have in BiGG, VMH, KEGG or MetaCyc, so a group may be only a fragment of its pathway.

reaction | equation | compartment | EC | gene rule | PMID
ADK1: adenylate kinase | AMP + ATP ⇌ 2 ADP | cytosol | 2.7.4.3 | 515620.4.peg.302 [g56] | -
ADK3: adentylate kinase (GTP) | AMP + GTP ⇌ ADP + GDP | cytosol | 2.7.4.3 | 515620.4.peg.302 [g56] | -
ADPRDP: ADPribose diphosphatase | ADPribose + Water → AMP + 2 proton + alpha-D-Ribose 5-phosphate | cytosol | 3.6.1.13 | g.1895.peg.247 [g63] | -
CYTK1: cytidylate kinase (CMP) | ATP + CMP ⇌ ADP + CDP | cytosol | 2.7.4.14, 2.7.4.25 | g.1895.peg.87 [g175] or g.1895.peg.1061 [g176] or g.1895.peg.1856 [g179] or g.1895.peg.2241 [g177] or g.1895.peg.1907 [g178] | -
NDPK3: nucleoside-diphosphate kinase (ATP:CDP) | ATP + CDP ⇌ ADP + CTP | cytosol | 3.6.1.6 | - | -
RNTR3: ribonucleoside-triphosphate reductase (CTP) | CTP + Reduced thioredoxin → dCTP + Water + Oxidized thioredoxin | cytosol | 1.17.4.2 | g.1895.peg.626 [g467] | -
NDPK7: nucleoside-diphosphate kinase (ATP:dCDP) | ATP + dCDP ⇌ ADP + dCTP | cytosol | 2.7.4.6 | - | -
CYTK2: cytidylate kinase (dCMP) | ATP + dCMP ⇌ ADP + dCDP | cytosol | 2.7.4.14 | g.1895.peg.87 [g175] or g.1895.peg.1061 [g176] or g.1895.peg.1907 [g178] or g.1895.peg.2241 [g177] or g.1895.peg.1856 [g179] | -
DCYTD: deoxycytidine deaminase | Deoxycytidine + Water + proton → Deoxyuridine + Ammonium | cytosol | 3.5.4.14 | g.1895.peg.2203 [g172] or g.1895.peg.1983 [g173] | -
DURIPP: deoxyuridine phosphorylase | Deoxyuridine + hydrogenphosphate ⇌ 2-Deoxy-D-ribose 1-phosphate + uracil | cytosol | 2.4.2.1, 2.4.2.2, 2.4.2.3 | g.1895.peg.2139 [g213] or g.1895.peg.777 [g214] | -
PUNP2: purine-nucleoside phosphorylase (Deoxyadenosine) | 2-deoxyadenosine + hydrogenphosphate ⇌ 2-Deoxy-D-ribose 1-phosphate + Adenine | cytosol | 3.4.2.1 | g.1895.peg.2139 [g213] | -
PUNP4: purine-nucleoside phosphorylase (Deoxyguanosine) | Deoxyguanosine + hydrogenphosphate ⇌ 2-Deoxy-D-ribose 1-phosphate + Guanine | cytosol | 3.4.2.1 | g.1895.peg.2139 [g213] | -
PUNP6: purine-nucleoside phosphorylase (Deoxyinosine) | Deoxyinosine + hydrogenphosphate ⇌ 2-Deoxy-D-ribose 1-phosphate + Hypoxanthine | cytosol | 3.4.2.1 | g.1895.peg.2139 [g213] | -
HXPRT: hypoxanthine phosphoribosyltransferase (Hypoxanthine) | Hypoxanthine + 5-Phospho-alpha-D-ribose 1-diphosphate → IMP + Diphosphate | cytosol | 2.4.2.8 | g.1895.peg.51 [g312] | -
NTD11: 5'-nucleotidase (IMP) | Water + IMP → Inosine + hydrogenphosphate | cytosol | 3.1.3.5 | - | -
PUNP5: purine-nucleoside phosphorylase (Inosine) | Inosine + hydrogenphosphate ⇌ Hypoxanthine + alpha-D-Ribose 1-phosphate | cytosol | 3.4.2.1 | g.1895.peg.2139 [g213] | -
PUNP1: purine-nucleoside phosphorylase (Adenosine) | Adenosine + hydrogenphosphate ⇌ Adenine + alpha-D-Ribose 1-phosphate | cytosol | 3.4.2.1 | g.1895.peg.2139 [g213] | -
ADPT: adenine phosphoribosyltransferase | Adenine + 5-Phospho-alpha-D-ribose 1-diphosphate → AMP + Diphosphate | cytosol | 2.4.2.7 | g.1895.peg.2562 [g64] | -
PUNP3: purine-nucleoside phosphorylase (Guanosine) | Guanosine + hydrogenphosphate ⇌ Guanine + alpha-D-Ribose 1-phosphate | cytosol | 3.4.2.1 | g.1895.peg.2139 [g213] | -
GUAD: guanine deaminase | Guanine + Water + proton → Ammonium + Xanthine | cytosol | 3.5.4.3 | g.1895.peg.1916 [g51] | -
PUNP7: purine-nucleoside phosphorylase (Xanthosine) | hydrogenphosphate + xanthosine ⇌ alpha-D-Ribose 1-phosphate + Xanthine | cytosol | 3.4.2.1 | g.1895.peg.2139 [g213] | -
PYNP2r: pyrimidine-nucleoside phosphorylase (uracil) | hydrogenphosphate + Uridine ⇌ alpha-D-Ribose 1-phosphate + uracil | cytosol | 2.4.2.2 | g.1895.peg.777 [g214] | -
UPPRT: uracil phosphoribosyltransferase | 5-Phospho-alpha-D-ribose 1-diphosphate + uracil → Diphosphate + UMP | cytosol | 2.4.2.9 | g.1895.peg.763 [g529] and Unknown [g10] | -
NTD2: 5'-nucleotidase (UMP) | Water + UMP → hydrogenphosphate + Uridine | cytosol | 3.1.3.5 | - | -
URIK1: uridine kinase (ATP:Uridine) | ATP + Uridine → ADP + proton + UMP | cytosol | 2.7.1.48 | g.1895.peg.2546 [g174] | -
UMPK: UMP kinase | ATP + UMP ⇌ ADP + UDP | cytosol | 2.7.4.14, 2.7.4.22, 2.7.4.4 | 515620.4.peg.789 [g527] | -
URIK2: uridine kinase (GTP:Uridine) | GTP + Uridine → GDP + proton + UMP | cytosol | 2.7.1.48 | g.1895.peg.2546 [g174] | -
GUAPRT: guanine phosphoribosyltransferase | Guanine + 5-Phospho-alpha-D-ribose 1-diphosphate → GMP + Diphosphate | cytosol | 2.4.2.8 | g.1895.peg.51 [g312] | -
GK1: guanylate kinase (GMP:ATP) | ATP + GMP ⇌ ADP + GDP | cytosol | 2.7.4.8 | g.1895.peg.891 [g189] or g.1895.peg.174 [g188] or g.1895.peg.174 [g188] or g.1895.peg.891 [g189] | -
NTD9: 5'-nucleotidase (GMP) | GMP + Water → Guanosine + hydrogenphosphate | cytosol | 3.1.3.5 | - | -
DGK1: deoxyguanylate kinase (dGMP:ATP) | ATP + dGMP ⇌ ADP + dGDP | cytosol | 1.14.99.25 | g.1895.peg.174 [g188] or g.1895.peg.891 [g189] or g.1895.peg.891 [g189] or g.1895.peg.174 [g188] | -
NDPK5: Nucleoside-diphosphate kinase (ATP:dGDP) | ATP + dGDP ⇌ ADP + dGTP | cytosol | 2.7.4.6 | - | -
NTPTP1: Nucleoside triphosphate tripolyhydrolase | dGTP + Water → Deoxyguanosine + triphosphate(5-) | cytosol | 3.1.5.1 | g.1895.peg.2207 [g387] | -
NDPK1: nucleoside-diphosphate kinase (ATP:GDP) | ATP + GDP ⇌ ADP + GTP | cytosol | 3.4.13.3 | - | -
NDPK2: nucleoside-diphosphate kinase (ATP:UDP) | ATP + UDP ⇌ ADP + UTP | cytosol | 3.6.1.6 | - | -
RNTR4: ribonucleoside-triphosphate reductase (UTP) | Reduced thioredoxin + UTP → dUTP + Water + Oxidized thioredoxin | cytosol | 1.17.4.2 | g.1895.peg.626 [g467] | -
DUTPDP: dUTP diphosphatase | dUTP + Water → dUMP + proton + Diphosphate | cytosol | 3.6.1.-, 3.6.1.23, 3.6.1.9 | g.1895.peg.1288 [g215] or g.1895.peg.2045 [g216] | -
NTD1: 5'-nucleotidase (dUMP) | dUMP + Water → Deoxyuridine + hydrogenphosphate | cytosol | 3.1.3.5 | - | -
NDPK6: Nucleoside-diphosphate kinase (ATP:dUDP) | ATP + dUDP ⇌ ADP + dUTP | cytosol | 2.7.4.6 | - | -
NDPK8: Nucleoside-diphosphate kinase (ATP:dADP) | ATP + dADP ⇌ ADP + dATP | cytosol | 2.7.4.6 | - | -
NNATr: nicotinate-nucleotide adenylyltransferase | ATP + proton + Nicotinate D-ribonucleotide → Deamino-NAD+ + Diphosphate | cytosol | 2.7.7.18 | 515620.4.peg.941 [g383] | -
NTD10: 5'-nucleotidase (XMP) | Water + Xanthosine 5'-phosphate → hydrogenphosphate + xanthosine | cytosol | 3.1.3.5 | - | -
NTD4: 5'-nucleotidase (CMP) | CMP + Water → Cytidine + hydrogenphosphate | cytosol | 3.1.3.5 | - | -
CYTD: cytidine deaminase | Cytidine + Water + proton → Ammonium + Uridine | cytosol | 3.5.4.5 | g.1895.peg.2203 [g172] or g.1895.peg.1983 [g173] | -
CYTDK1: ATPcytidine 5-phosphotransferase | ATP + Cytidine → ADP + CMP + proton | cytosol | 2.7.1.213, 2.7.1.48 | g.1895.peg.2546 [g174] | -
CYTDK2: cytidine kinase (GTP) | Cytidine + GTP → CMP + GDP + proton | cytosol | 2.7.1.48 | g.1895.peg.2546 [g174] | -
NTD6: 5'-nucleotidase (dAMP) | dAMP(2-) + Water → 2-deoxyadenosine + hydrogenphosphate | cytosol | 3.1.3.5 | - | -
DADA: Deoxyadenosine deaminase | 2-deoxyadenosine + Water + proton → Deoxyinosine + Ammonium | cytosol | 3.5.4.4 | g.1895.peg.1916 [g51] | -
NTD7: 5'-nucleotidase (AMP) | AMP + Water → Adenosine + hydrogenphosphate | cytosol | 3.1.3.5 | - | -
ADA: Adenosine deaminase | Adenosine + Water + proton → Inosine + Ammonium | cytosol | 3.5.4.4 | g.1895.peg.1916 [g51] | -
ADNK1: adenosine kinase | Adenosine + ATP → ADP + AMP + proton | cytosol | 4.6.1.1 | g.1895.peg.888 [g58] | -
NTD8: 5'-nucleotidase (dGMP) | dGMP + Water → Deoxyguanosine + hydrogenphosphate | cytosol | 3.1.3.5 | - | -
RNTR1: ribonucleoside-triphosphate reductase (ATP) | ATP + Reduced thioredoxin → dATP + Water + Oxidized thioredoxin | cytosol | 1.17.4.2 | g.1895.peg.626 [g467] | -
RNTR2: ribonucleoside-triphosphate reductase (GTP) | GTP + Reduced thioredoxin → dGTP + Water + Oxidized thioredoxin | cytosol | 1.17.4.2 | g.1895.peg.626 [g467] | -
DTMPK: dTMP kinase | ATP + dTMP → ADP + dTDP | cytosol | 1.4.3.3 | - | -
NDPK4: nucleoside-diphosphate kinase (ATP:dTDP) | ATP + dTDP ⇌ ADP + dTTP | cytosol | 3.6.1.6 | - | -
NTD5: 5'-nucleotidase (dTMP) | dTMP + Water → hydrogenphosphate + Thymidine | cytosol | 3.1.3.5 | - | -
TMDK1: thymidine kinase (ATP:thymidine) | ATP + Thymidine → ADP + dTMP + proton | cytosol | 2.7.1.145, 2.7.1.21 | - | -